One subsystem of Lactobacillus ruminis strain GRL1172 (Tjmoutinho/Lactobacillus), a genome-scale metabolic model of Ligilactobacillus ruminis: 8 reactions and 10 genes.
The model file names no subsystems; reactions are grouped by the subsystem or pathway that their identifiers have in BiGG, VMH, KEGG or MetaCyc, so a group may be only a fragment of its pathway.

reaction | equation | compartment | EC | gene rule | PMID
D-xylose aldose-ketose-isomerase | Xylose <=> D-Lyxulose | cytosol | 5.3.1.5 | 1623_._15_._peg_._1855 | -
UTP:alpha-D-glucose-1-phosphate uridylyltransferase | UTP + Glucose-1-phosphate <=> PPi + UDP-glucose | cytosol | 2.7.7.9 | 1623_._15_._peg_._256 | -
UDP-glucose:NAD+ 6-oxidoreductase | H2O + 2 NAD + UDP-glucose <=> 2 NADH + 3 H+ + UDPglucuronate | cytosol | 1.1.1.22 | 1623_._15_._peg_._640 or 1623_._15_._peg_._641 or 1623_._15_._peg_._642 | -
rxn05122 | H2O + Digalacturonate <=> 2 D-Galacturonate | cytosol | 3.2.1.67 | 1623_._15_._peg_._1324 | -
L-ribulose-5-phosphate 3-epimerase | L-ribulose-5-phosphate <=> L-Xylulose 5-phosphate | cytosol | 5.-.-.-, 5.1.3.1, 5.1.3.22 | 1623_._15_._peg_._1758 | -
L-Arabitol:NADP+ 1-oxidoreductase | NADP + L-Lyxitol <=> NADPH + H+ + L-Arabinose | cytosol | 1.1.1.21 | 1623_._15_._peg_._823 | -
L-Arabinose aldose-ketose-isomerase | L-Arabinose <=> L-Ribulose | cytosol | 5.3.1.4 | 1623_._15_._peg_._674 | -
L-xylulose 1-phosphate glycolaldehyde-lyase (glycerone-phosphate-forming) | L-Xylulose 1-phosphate <=> Glycerone-phosphate + Glycolaldehyde | cytosol | 4.1.2.19 | 1623_._15_._peg_._1764 | -

Subsystem: Pentose and glucuronate interconversions